Path2Models BMID000000142429: Fatty acid degradation
Organism: Helicobacter pylori (strain v225d)
2 reactions and 1 gene.
The model assigns no subsystems; reactions are grouped by the KEGG pathway of their KEGG reaction, so a group may be only a fragment of its pathway. Arrows are two-way because the pipeline did not curate directions.

- CoA + 3-oxohexanoyl-CoA <-> acetyl-CoA(4-) + butanoyl-CoA in the intracellular. butanoyl-CoA:acetyl-CoA C-butanoyltransferase (EC 2.3.1.155, 2.3.1.16, 2.3.1.9), encoded by HPV225_0697.
- CoA + acetoacetyl-CoA(4-) <-> 2 acetyl-CoA(4-) in the intracellular. Acetyl-CoA:acetyl-CoA C-acetyltransferase (EC 2.3.1.16, 2.3.1.9), encoded by HPV225_0697.